Cofactor and Prosthetic Group Biosynthesis in an organism or community that the file does not name
Subsystem of E_coli_UTI89 (behzadk/ParaGEM), a genome-scale metabolic model of an organism or community that the file does not name. It holds 183 reactions and 185 genes.
The model file names no subsystems; reactions are grouped by the subsystem or pathway that their identifiers have in BiGG, VMH, KEGG or MetaCyc, so a group may be only a fragment of its pathway.

1. 4-amino-4-deoxychorismate synthase, EC 2.6.1.85
   Chorismate + L-Glutamine -> 4-amino-4-deoxychorismate + L-Glutamate  (cytosol)
   Genes: ABE07484_1 and ABE09292_1

2. 4-aminobenzoate synthase, EC 4.1.3.38
   4-amino-4-deoxychorismate -> 4-Aminobenzoate + H+ + Pyruvate  (cytosol)
   Genes: ABE06704_1 or ABE06706_1

3. Dihydropteroate synthase, EC 2.5.1.15
   4-Aminobenzoate + 6-hydroxymethyl-dihydropterin pyrophosphate -> Dihydropteroate + Diphosphate  (cytosol)
   Genes: ABE09053_1

4. Dihydrofolate synthase, EC 6.3.2.17
   ATP + Dihydropteroate + L-Glutamate -> ADP + 7,8-Dihydrofolate + H+ + Phosphate  (cytosol)
   Genes: ABE08067_1

5. Dihydrofolate reductase, EC 1.5.1.3
   7,8-Dihydrofolate + H+ + Nicotinamide adenine dinucleotide phosphate - reduced <-> Nicotinamide adenine dinucleotide phosphate + 5,6,7,8-Tetrahydrofolate  (cytosol)
   Genes: ABE05564_1 or ABE07272_1

6. 1-deoxy-D-xylulose 5-phosphate synthase, EC 2.2.1.7
   Glyceraldehyde 3-phosphate + H+ + Pyruvate -> CO2 + 1-deoxy-D-xylulose 5-phosphate  (cytosol)
   Genes: ABE05944_1

7. 1-deoxy-D-xylulose reductoisomerase, EC 1.1.1.267
   1-deoxy-D-xylulose 5-phosphate + H+ + Nicotinamide adenine dinucleotide phosphate - reduced -> 2-C-methyl-D-erythritol 4-phosphate + Nicotinamide adenine dinucleotide phosphate  (cytosol)
   Genes: ABE05698_1

8. 2-C-methyl-D-erythritol 4-phosphate cytidylyltransferase, EC 2.7.7.60
   2-C-methyl-D-erythritol 4-phosphate + CTP + H+ -> 4-(cytidine 5'-diphospho)-2-C-methyl-D-erythritol + Diphosphate  (cytosol)
   Genes: ABE08570_1

9. 4-(cytidine 5'-diphospho)-2-C-methyl-D-erythritol kinase, EC 2.7.1.148
   4-(cytidine 5'-diphospho)-2-C-methyl-D-erythritol + ATP -> 2-phospho-4-(cytidine 5'-diphospho)-2-C-methyl-D-erythritol + ADP + H+  (cytosol)
   Genes: ABE06884_1

10. 2-C-methyl-D-erythritol 2,4-cyclodiphosphate synthase, EC 4.6.1.12
   2-phospho-4-(cytidine 5'-diphospho)-2-C-methyl-D-erythritol -> 2-C-methyl-D-erythritol 2,4-cyclodiphosphate + CMP  (cytosol)
   Genes: ABE08569_1

11. 2C-methyl-D-erythritol 2,4 cyclodiphosphate dehydratase
   2-C-methyl-D-erythritol 2,4-cyclodiphosphate + Nicotinamide adenine dinucleotide - reduced -> 1-hydroxy-2-methyl-2-(E)-butenyl 4-diphosphate + H2O + Nicotinamide adenine dinucleotide  (cytosol)
   Genes: ABE08234_1 or ABE08296_1

12. 1-hydroxy-2-methyl-2-(E)-butenyl 4-diphosphate reductase (dmpp), EC 1.17.1.2
   H+ + 1-hydroxy-2-methyl-2-(E)-butenyl 4-diphosphate + Nicotinamide adenine dinucleotide - reduced -> Dimethylallyl diphosphate + H2O + Nicotinamide adenine dinucleotide  (cytosol)
   Genes: ABE05541_1 or ABE06467_1

13. Dimethylallyltranstransferase, EC 2.5.1.1
   Dimethylallyl diphosphate + Isopentenyl diphosphate -> Geranyl diphosphate + Diphosphate  (cytosol)
   Genes: ABE05945_1

14. Geranyltranstransferase, EC 2.5.1.10
   Geranyl diphosphate + Isopentenyl diphosphate -> Farnesyl diphosphate + Diphosphate  (cytosol)
   Genes: ABE05945_1

15. Octaprenyl pyrophosphate synthase, EC 2.5.1.90
   Farnesyl diphosphate + 5 Isopentenyl diphosphate -> All-trans-Octaprenyl diphosphate + 5 Diphosphate  (cytosol)
   Genes: ABE09065_1

16. 1,4-dihydroxy-2-naphthoate octaprenyltransferase
   1,4-Dihydroxy-2-naphthoate + All-trans-Octaprenyl diphosphate -> 2-Demethylmenaquinone 8 + CO2 + H+ + Diphosphate  (cytosol)
   Genes: ABE09927_1

17. S-adenosylmethione:2-demethylmenaquinone methyltransferase
   2-Demethylmenaquinone 8 + S-Adenosyl-L-methionine -> S-Adenosyl-L-homocysteine + H+ + Menaquinone 8  (cytosol)
   Genes: ABE07575_1 or ABE09837_1 or ABE09925_1

18. L-aspartate oxidase
   L-Aspartate + Menaquinone 8 -> H+ + Iminoaspartate + Menaquinol 8  (cytosol)
   Genes: ABE08356_1

19. Quinolinate synthase, EC 2.5.1.72
   Dihydroxyacetone phosphate + Iminoaspartate -> 2 H2O + Phosphate + Quinolinate  (cytosol)
   Genes: ABE06233_1

20. Nicotinate-nucleotide diphosphorylase (carboxylating), EC 2.4.2.19
   2 H+ + 5-Phospho-alpha-D-ribose 1-diphosphate + Quinolinate -> CO2 + Nicotinate D-ribonucleotide + Diphosphate  (cytosol)
   Genes: ABE05627_1 or ABE06866_1

21. 1,4-dihydroxy-2-naphthoate octaprenyltransferase, EC 2.5.1.74
   1,4-Dihydroxy-2-naphthoate + H+ + All-trans-Octaprenyl diphosphate -> 2-Demethylmenaquinol 8 + CO2 + Diphosphate  (cytosol)
   Genes: ABE09927_1

22. S-adenosylmethione:2-demthylmenaquinole methyltransferase (menaquinone 8), EC 2.1.1.163
   2-Demethylmenaquinol 8 + S-Adenosyl-L-methionine -> S-Adenosyl-L-homocysteine + H+ + Menaquinol 8  (cytosol)
   Genes: ABE05733_1 or ABE09837_1

23. Hydroxybenzoate octaprenyltransferase, EC 2.5.1.39
   4-Hydroxybenzoate + All-trans-Octaprenyl diphosphate -> 3-Octaprenyl-4-hydroxybenzoate + Diphosphate  (cytosol)
   Genes: ABE10018_1

24. Octaprenyl-hydroxybenzoate decarboxylase, EC 4.1.1.98
   3-Octaprenyl-4-hydroxybenzoate + H+ -> 2-Octaprenylphenol + CO2  (cytosol)
   Genes: ABE08062_1 or ABE09845_1 or (ABE08062_1 and ABE09845_1)

25. 2-Octaprenylphenol hydroxylase
   2-Octaprenylphenol + 0.5 O2 -> 2-Octaprenyl-6-hydroxyphenol  (cytosol)
   Genes: ABE09839_1

26. Undecaprenyl diphosphate synthase, EC 2.5.1, 2.5.1.31, 2.5.1.
   Farnesyl diphosphate + 8 Isopentenyl diphosphate -> 8 Diphosphate + Undecaprenyl diphosphate  (cytosol)
   Genes: ABE05699_1

27. Isopentenyl-diphosphate D-isomerase, EC 5.3.3.2
   Isopentenyl diphosphate <-> Dimethylallyl diphosphate  (cytosol)
   Genes: ABE08050_1 or ABE08722_1

28. 1-hydroxy-2-methyl-2-(E)-butenyl 4-diphosphate reductase (ipdp), EC 1.17.1.2
   H+ + 1-hydroxy-2-methyl-2-(E)-butenyl 4-diphosphate + Nicotinamide adenine dinucleotide - reduced -> H2O + Isopentenyl diphosphate + Nicotinamide adenine dinucleotide  (cytosol)
   Genes: ABE05541_1 or ABE06467_1

29. 2C-methyl-D-erythritol 2,4 cyclodiphosphate dehydratase
   2-C-methyl-D-erythritol 2,4-cyclodiphosphate + 2 Flavodoxin reduced + H+ -> 2 Flavodoxin semi oxidized + 1-hydroxy-2-methyl-2-(E)-butenyl 4-diphosphate + H2O  (cytosol)
   Genes: (ABE06182_1 and ABE08296_1) or (ABE08296_1 and ABE08728_1)

30. Pyridoxine 5'-phosphate synthase
   1-deoxy-D-xylulose 5-phosphate + Nicotinamide adenine dinucleotide + O-Phospho-4-hydroxy-L-threonine -> CO2 + H+ + 2 H2O + Nicotinamide adenine dinucleotide - reduced + Pyridoxine 5'-phosphate + Phosphate  (cytosol)
   Genes: ABE05569_1 and ABE08345_1

31. Pyridoxine 5'-phosphate oxidase, EC 1.4.3.5
   O2 + Pyridoxine 5'-phosphate -> Hydrogen peroxide + Pyridoxal 5'-phosphate  (cytosol)
   Genes: ABE07307_1 or ABE10171_1

32. D-alanine transaminase
   D-Alanine + Pyridoxal 5'-phosphate -> Pyridoxamine 5'-phosphate + Pyruvate  (cytosol)
   Genes: ABE06359_1 or ABE08330_1

33. Hypothetical enyme, EC 3.1.3.74
   H2O + Pyridoxamine 5'-phosphate -> Phosphate + Pyridoxamine  (cytosol)
   Genes: ABE06162_1

34. Pyridoxamine kinase, EC 2.7.1.35
   ATP + Pyridoxamine -> ADP + H+ + Pyridoxamine 5'-phosphate  (cytosol)
   Genes: ABE08212_1

35. Pyridoxamine 5'-phosphate oxidase, EC 1.4.3.5
   H2O + O2 + Pyridoxamine 5'-phosphate -> Hydrogen peroxide + Ammonium + Pyridoxal 5'-phosphate  (cytosol)
   Genes: ABE07307_1 or ABE10171_1

36. Alanine transaminase
   L-Alanine + Pyridoxal 5'-phosphate -> Pyridoxamine 5'-phosphate + Pyruvate  (cytosol)
   Genes: ABE06359_1 or ABE08330_1

37. Pyridoxal 5-phosphate phosphatase, EC 3.1.3.74
   H2O + Pyridoxal 5'-phosphate -> Phosphate + Pyridoxal  (cytosol)
   Genes: ABE05975_1 or ABE06162_1 or ABE06250_1 or ABE09807_1

38. Pyridoxal kinase, EC 2.7.1.35
   ATP + Pyridoxal -> ADP + H+ + Pyridoxal 5'-phosphate  (cytosol)
   Genes: ABE07305_1 or ABE08212_1

39. Pyridoxine 5-phosphate phosphatase, EC 3.1.3.74
   H2O + Pyridoxine 5'-phosphate -> Phosphate + Pyridoxine  (cytosol)
   Genes: ABE06162_1 or ABE06250_1

40. Pyridoxine kinase, EC 2.7.1.35
   ATP + Pyridoxine -> ADP + H+ + Pyridoxine 5'-phosphate  (cytosol)
   Genes: ABE08212_1

41. Pyridoxine 5'-phosphate oxidase (anaerboic
   Nicotinamide adenine dinucleotide + Pyridoxine 5'-phosphate -> H+ + Nicotinamide adenine dinucleotide - reduced + Pyridoxal 5'-phosphate  (cytosol)

42. Thiazole phosphate synthesis
   ATP + L-Cysteine + 1-deoxy-D-xylulose 5-phosphate + L-Tyrosine -> 4-Methyl-5-(2-phosphoethyl)-thiazole + L-Alanine + AMP + CO2 + H+ + H2O + Diphosphate + 4-Hydroxy-benzyl alcohol  (cytosol)
   Genes: (ABE05947_1 and ABE08312_1 and ABE09256_1 and ABE09257_1 and ABE09258_1 and ABE09259_1) or (ABE08218_1 and ABE08483_1 and ABE08484_1 and ABE08485_1 and ABE08489_1 and ABE08986_1)

43. Thiamine-phosphate diphosphorylase, EC 2.5.1.3
   2-Methyl-4-amino-5-hydroxymethylpyrimidine diphosphate + 4-Methyl-5-(2-phosphoethyl)-thiazole + H+ -> Diphosphate + Thiamin monophosphate  (cytosol)
   Genes: ABE09255_1

44. Thiamine-phosphate kinase, EC 2.7.4.16
   ATP + Thiamin monophosphate -> ADP + Thiamine diphosphate  (cytosol)
   Genes: ABE05941_1 or ABE05947_1

45. Thiamin pyrophosphatase, EC 3.6.1.15
   H2O + Thiamine diphosphate -> H+ + Phosphate + Thiamin monophosphate  (cytosol)
   Genes: ABE06745_1

46. Thiazole phosphate synthesis
   ATP + Dehydroglycine + 1-deoxy-D-xylulose 5-phosphate + H+ + IscS with bound sulfur + Nicotinamide adenine dinucleotide phosphate - reduced -> 4-Methyl-5-(2-phosphoethyl)-thiazole + AMP + CO2 + 2 H2O + IscS sulfur acceptor protein + Nicotinamide adenine dinucleotide phosphate + Diphosphate  (cytosol)
   Genes: ABE05947_1 and ABE08312_1 and ABE09256_1 and ABE09257_1 and ABE09259_1

47. ISC Cysteine desulfuration
   L-Cysteine + IscS sulfur acceptor protein -> L-Alanine + IscS with bound sulfur  (cytosol)
   Genes: ABE08312_1

48. ISC [2Fe-2S] regeneration
   [2Fe-1S] desulfurated iron-sulfur cluster + IscS with bound sulfur + IscU scaffold protein -> 4 H+ + IscS sulfur acceptor protein + IscU with bound [2Fe-2S] cluster  (cytosol)
   Genes: ABE08311_1 and ABE08312_1

49. ISC [2Fe-2S] Synthesis II
   Flavin adenine dinucleotide reduced + 2 Fe2+ + 2 IscS with bound sulfur + IscU with bound [2Fe-2S] cluster -> Flavin adenine dinucleotide oxidized + 6 H+ + 2 IscS sulfur acceptor protein + IscU with two bound [2Fe-2S] clusters  (cytosol)
   Genes: ABE08311_1 and ABE08312_1 and ABE09783_1

50. ISC [4Fe-4S] Reduction
   Flavin adenine dinucleotide reduced + 2 H+ + IscU with two bound [2Fe-2S] clusters -> Flavin adenine dinucleotide oxidized + IscU with bound [4Fe-4S] cluster  (cytosol)
   Genes: ABE08311_1

51. ISC [4Fe-4S] Transfer
   4 H+ + IscU with bound [4Fe-4S] cluster -> [4Fe-4S] iron-sulfur cluster + IscU scaffold protein  (cytosol)
   Genes: ABE08310_1 and ABE08311_1

52. Iron-sulfur cluster damage (peroxide, spontaneous)
   2 [4Fe-4S] iron-sulfur cluster + 2 H+ + Hydrogen peroxide -> 2 [3Fe-4S] damaged iron-sulfur cluster + 2 Fe3+ + 2 H2O  (cytosol)
   Genes: none (spontaneous)

53. Iron-sulfur cluster repair
   [3Fe-4S] damaged iron-sulfur cluster + Fe2+ -> [4Fe-4S] iron-sulfur cluster  (cytosol)
   Genes: ABE10222_1

54. Iron-sulfur cluster damage (nitrous oxide, spontaneous)
   2 [4Fe-4S] iron-sulfur cluster + 2 H+ + 2 Nitric oxide -> 2 [3Fe-4S] damaged iron-sulfur cluster + 2 Fe3+ + H2O + Nitrous oxide  (cytosol)
   Genes: none (spontaneous)

55. Fe(III) reduction
   Flavin adenine dinucleotide reduced + 2 Fe3+ -> Flavin adenine dinucleotide oxidized + 2 Fe2+ + 2 H+  (cytosol)
   Genes: ABE09846_1

56. Ferrochelatase, EC 4.99.1.1
   Fe2+ + Protoporphyrin -> 2 H+ + Protoheme  (cytosol)
   Genes: ABE06004_1

57. SUF [2Fe-2S] Synthesis II
   ATP + Flavin adenine dinucleotide reduced + 2 Fe2+ + H2O + SufBCD with bound [2Fe-2S] cluster + 2 SufSE with bound sulfur -> ADP + Flavin adenine dinucleotide oxidized + 7 H+ + Phosphate + SufBCD with two bound [2Fe-2S] clusters + 2 SufSE sulfur acceptor complex  (cytosol)
   Genes: ABE07347_1 and ABE07348_1 and ABE07349_1 and ABE07350_1 and ABE07351_1 and ABE09783_1

58. SUF [4Fe-4S] Reduction
   Flavin adenine dinucleotide reduced + 2 H+ + SufBCD with two bound [2Fe-2S] clusters -> Flavin adenine dinucleotide oxidized + SufBCD with bound [4Fe-4S] cluster  (cytosol)
   Genes: ABE07349_1 and ABE07350_1 and ABE07351_1

59. SUF [4Fe-4S] Transfer
   4 H+ + SufBCD with bound [4Fe-4S] cluster -> [4Fe-4S] iron-sulfur cluster + SufBCD scaffold complex  (cytosol)
   Genes: ABE07349_1 and ABE07350_1 and ABE07351_1 and ABE07352_1

60. Lipoate synthase
   [4Fe-4S] iron-sulfur cluster + 2 S-Adenosyl-L-methionine + H+ + Nicotinamide adenine dinucleotide + Octanoate (protein bound) -> [2Fe-2S] iron-sulfur cluster + 2 5'-Deoxyadenosine + 2 Fe2+ + Lipoate (protein bound) + 2 L-Methionine + Nicotinamide adenine dinucleotide - reduced  (cytosol)
   Genes: ABE06131_1

61. Biotin synthase
   [2Fe-2S] iron-sulfur cluster + S-Adenosyl-L-methionine + Dethiobiotin -> [2Fe-1S] desulfurated iron-sulfur cluster + Biotin + 5'-Deoxyadenosine + H+ + L-Methionine  (cytosol)
   Genes: ABE06259_1

62. SUF [2Fe-2S] regeneration
   [2Fe-1S] desulfurated iron-sulfur cluster + ATP + H2O + SufBCD scaffold complex + SufSE with bound sulfur -> ADP + 5 H+ + Phosphate + SufBCD with bound [2Fe-2S] cluster + SufSE sulfur acceptor complex  (cytosol)
   Genes: ABE07347_1 and ABE07348_1 and ABE07349_1 and ABE07350_1 and ABE07351_1

63. SUF [2Fe-2S] Transfer
   4 H+ + SufBCD with bound [2Fe-2S] cluster -> [2Fe-2S] iron-sulfur cluster + SufBCD scaffold complex  (cytosol)
   Genes: ABE07349_1 and ABE07350_1 and ABE07351_1 and ABE07352_1

64. SUF Cysteine desulfuration
   L-Cysteine + SufSE sulfur acceptor complex -> L-Alanine + SufSE with bound sulfur  (cytosol)
   Genes: ABE07347_1 and ABE07348_1

65. Biotin synthase, EC 2.8.1.6
   Dethiobiotin + 2 Sulfur <-> Biotin + Hydrogen sulfide  (cytosol)

66. 5'-deoxyadenosine nuclosidase
   5'-Deoxyadenosine + H2O -> 5'-deoxyribose + Adenine  (cytosol)
   Genes: ABE05685_1

67. Sirohydrochlorin ferrochelatase, EC 4.99.1.4
   Fe2+ + Sirohydrochlorin -> 3 H+ + Siroheme  (cytosol)
   Genes: ABE09301_1

68. ISC [2Fe-2S] Transfer
   4 H+ + IscU with bound [2Fe-2S] cluster -> [2Fe-2S] iron-sulfur cluster + IscU scaffold protein  (cytosol)
   Genes: ABE08310_1 and ABE08311_1

69. MoaD sulfuration (nadh, assumed)
   IscS with bound sulfur + MoaD Protein with bound AMP + Nicotinamide adenine dinucleotide - reduced -> AMP + IscS sulfur acceptor protein + MoaD Protein with thiocarboxylate + Nicotinamide adenine dinucleotide  (cytosol)
   Genes: ABE06270_1 and ABE08312_1

70. Molybdopterin synthase
   Cyclic pyranopterin monophosphate + Cu2+ + 2 MoaD Protein with thiocarboxylate -> 5 H+ + 2 MoaD Protein with carboxylate + Molybdopterin  (cytosol)
   Genes: ABE06270_1 and ABE06271_1

71. Molybdopterin synthase sulfurylase
   ATP + H+ + MoaD Protein with carboxylate -> MoaD Protein with bound AMP + Diphosphate  (cytosol)
   Genes: ABE06315_1

72. Molybdopterin adenylyltransferase, EC 2.7.7.75
   ATP + H+ + Molybdopterin -> Adenylated molybdopterin + Diphosphate  (cytosol)
   Genes: ABE05520_1 or ABE06267_1

73. Bis-molybdenum cofactor synthase
   Molybdenum cofactor + Adenylated molybdopterin -> AMP + Bis-molybdenum cofactor + Cu2+  (cytosol)
   Genes: ABE06316_1

74. Bis-molybdopterin guanine dinucleotide synthase (single GDP)
   Bis-molybdenum cofactor + GTP + H+ -> Bis-molybdopterin mono-guanine dinucleotide + Diphosphate  (cytosol)
   Genes: ABE09856_1 or (ABE09855_1 and ABE09856_1)

75. Bis-molybdopterin guanine dinucleotide synthase
   Bis-molybdopterin mono-guanine dinucleotide + GTP + H+ -> Bis-molybdopterin guanine dinucleotide + Diphosphate  (cytosol)
   Genes: ABE09856_1 or (ABE09855_1 and ABE09856_1)

76. Molybdenum cofactor synthase
   2 H+ + Molybdate + Adenylated molybdopterin -> AMP + Cu2+ + H2O + Molybdenum cofactor  (cytosol)
   Genes: ABE06316_1

77. Gamma-glutamylcysteine synthetase, EC 6.3.2.2
   ATP + L-Cysteine + L-Glutamate -> ADP + Gamma-L-Glutamyl-L-cysteine + H+ + Phosphate  (cytosol)
   Genes: ABE08506_1

78. Glutathione synthetase, EC 6.3.2.3
   ATP + Gamma-L-Glutamyl-L-cysteine + Glycine -> ADP + Reduced glutathione + H+ + Phosphate  (cytosol)
   Genes: ABE08784_1

79. Formaldehyde glutathione ligase (spontaneous), EC 4.4.1.22
   Formaldehyde + Reduced glutathione <-> Hydroxymethylglutathione  (cytosol)
   Genes: none (spontaneous)

80. Formaldehyde dehydrogenase, EC 1.1.1, 1.1.1.284
   Hydroxymethylglutathione + Nicotinamide adenine dinucleotide <-> S-Formylglutathione + H+ + Nicotinamide adenine dinucleotide - reduced  (cytosol)
   Genes: ABE05877_1

81. S-Formylglutathione hydralase, EC 3.1.2.12
   S-Formylglutathione + H2O -> Formate + Reduced glutathione + H+  (cytosol)
   Genes: ABE05876_1 or ABE07896_1

82. Glutathione oxidoreductase, EC 1.8.1.7
   Oxidized glutathione + H+ + Nicotinamide adenine dinucleotide phosphate - reduced <-> 2 Reduced glutathione + Nicotinamide adenine dinucleotide phosphate  (cytosol)
   Genes: ABE09448_1

83. Glutamyl-tRNA synthetase, EC 6.1.1.24
   ATP + L-Glutamate + TRNA (Glu) -> AMP + L-Glutamyl-tRNA(Glu) + Diphosphate  (cytosol)
   Genes: ABE05668_1 or ABE08195_1

84. Glutamyl-tRNA reductase, EC 1.2.1.70
   L-Glutamyl-tRNA(Glu) + H+ + Nicotinamide adenine dinucleotide phosphate - reduced -> L-Glutamate 1-semialdehyde + Nicotinamide adenine dinucleotide phosphate + TRNA (Glu)  (cytosol)
   Genes: ABE06886_1

85. Glutamate-1-semialdehyde aminotransferase, EC 5.4.3.8
   L-Glutamate 1-semialdehyde <-> 5-Amino-4-oxopentanoate  (cytosol)
   Genes: ABE05680_1

86. Porphobilinogen synthase, EC 4.2.1.24
   2 5-Amino-4-oxopentanoate -> H+ + 2 H2O + Porphobilinogen  (cytosol)
   Genes: ABE05889_1

87. Hydroxymethylbilane synthase, EC 4.3.1.8
   H2O + 4 Porphobilinogen -> Hydroxymethylbilane + 4 Ammonium  (cytosol)
   Genes: ABE09781_1

88. Uroporphyrinogen-III synthase, EC 4.2.1.75
   Hydroxymethylbilane -> H2O + Uroporphyrinogen III  (cytosol)
   Genes: ABE09780_1

89. Uroporphyrinogen methyltransferase, EC 2.1.1.107
   2 S-Adenosyl-L-methionine + Uroporphyrinogen III -> 2 S-Adenosyl-L-homocysteine + Dihydrosirohydrochlorin + H+  (cytosol)
   Genes: ABE09301_1 or ABE09779_1

90. Sirohydrochlorin dehydrogenase (NAD), EC 1.3.1.76
   Dihydrosirohydrochlorin + Nicotinamide adenine dinucleotide -> H+ + Nicotinamide adenine dinucleotide - reduced + Sirohydrochlorin  (cytosol)
   Genes: ABE09301_1

91. Uroporphyrinogen decarboxylase (uroporphyrinogen III), EC 4.1.1.37
   4 H+ + Uroporphyrinogen III -> 4 CO2 + Coproporphyrinogen III  (cytosol)
   Genes: ABE09251_1

92. Coproporphyrinogen oxidase (O2 required), EC 1.3.3.3
   Coproporphyrinogen III + 2 H+ + O2 -> 2 CO2 + 2 H2O + Protoporphyrinogen IX  (cytosol)
   Genes: ABE08229_1 or ABE09463_1

93. Protoporphyrinogen oxidase (aerobic), EC 1.3.3.4
   1.5 O2 + Protoporphyrinogen IX -> 3 H2O + Protoporphyrin  (cytosol)
   Genes: ABE06888_1 or ABE09852_1

94. Protoporphyrinogen oxidase (anaerobic), EC 1.3.3.4
   3 Fumarate + Protoporphyrinogen IX -> Protoporphyrin + 3 Succinate  (cytosol)
   Genes: ABE09852_1

95. Oxygen Independent coproporphyrinogen-III oxidase, EC 1.3.99.22
   2 S-Adenosyl-L-methionine + Coproporphyrinogen III -> 2 CO2 + 2 5'-Deoxyadenosine + 2 L-Methionine + Protoporphyrinogen IX  (cytosol)
   Genes: ABE08792_1 or ABE09868_1

96. O-Phospho-4-hydroxy-L-threonine:2-oxoglutarate aminotransferase, EC 2.6.1.52
   L-Glutamate + 2-Oxo-3-hydroxy-4-phosphobutanoate <-> 2-Oxoglutarate + O-Phospho-4-hydroxy-L-threonine  (cytosol)
   Genes: ABE06463_1

97. 2-succinyl-5-enolpyruvyl-6-hydroxy-3-cyclohexene-1-carboxylate synthase, EC 2.2.1.9
   2-Oxoglutarate + H+ + Isochorismate -> 2-succinyl-5-enolpyruvyl-6-hydroxy-3-cyclohexene-1-carboxylate + CO2  (cytosol)
   Genes: ABE08015_1

98. 2-succinyl-6-hydroxy-2,4-cyclohexadiene 1-carboxylate synthase, EC 4.2.99.20
   2-succinyl-5-enolpyruvyl-6-hydroxy-3-cyclohexene-1-carboxylate -> 2-Succinyl-6-hydroxy-2,4-cyclohexadiene-1-carboxylate + Pyruvate  (cytosol)
   Genes: ABE08014_1

99. O-succinylbenzoate-CoA synthase, EC 4.2.1.113
   2-Succinyl-6-hydroxy-2,4-cyclohexadiene-1-carboxylate -> H2O + O-Succinylbenzoate  (cytosol)
   Genes: ABE08011_1

100. O-succinylbenzoate-CoA ligase, EC 6.2.1.26
   ATP + Coenzyme A + O-Succinylbenzoate -> AMP + Diphosphate + O-Succinylbenzoyl-CoA  (cytosol)
   Genes: ABE08010_1

101. 1,4-dihydroxy-2-napthoyl-CoA synthase
   H+ + O-Succinylbenzoyl-CoA -> 1,4-dihydroxy-2-napthoyl-CoA + H2O  (cytosol)
   Genes: ABE08012_1

102. 1,4-dihydroxy-2-napthoyl-CoA thioesterase
   1,4-dihydroxy-2-napthoyl-CoA + H2O -> Coenzyme A + 1,4-Dihydroxy-2-naphthoate + H+  (cytosol)
   Genes: ABE06225_1

103. Naphthoate synthase, EC 4.1.3.36
   O-Succinylbenzoyl-CoA -> Coenzyme A + 1,4-Dihydroxy-2-naphthoate  (cytosol)
   Genes: ABE05875_1 or ABE08012_1

104. 4-Hydroxy-L-threonine synthase, EC 4.2.3.1
   H2O + O-Phospho-4-hydroxy-L-threonine -> 4-Hydroxy-L-threonine + Phosphate  (cytosol)
   Genes: ABE05514_1

105. 4-Hydroxy-L-threonine kinase, EC 2.7.1
   4-Hydroxy-L-threonine + ATP -> ADP + H+ + O-Phospho-4-hydroxy-L-threonine  (cytosol)
   Genes: ABE05513_1

106. 4-amino-2-methyl-5-phosphomethylpyrimidine synthetase
   5-amino-1-(5-phospho-D-ribosyl)imidazole + H2O -> 4-Amino-2-methyl-5-phosphomethylpyrimidine + 2 Formate + 4 H+  (cytosol)
   Genes: ABE09254_1

107. Phosphomethylpyrimidine kinase, EC 2.7.4.7
   4-Amino-2-methyl-5-phosphomethylpyrimidine + ATP -> 2-Methyl-4-amino-5-hydroxymethylpyrimidine diphosphate + ADP  (cytosol)
   Genes: ABE07845_1

108. 2-Methyl-4-amino-5-hydroxymethylpyrimidine diphosphatase
   2-Methyl-4-amino-5-hydroxymethylpyrimidine diphosphate + H2O -> 4-Amino-2-methyl-5-phosphomethylpyrimidine + H+ + Phosphate  (cytosol)
   Genes: ABE05975_1 or ABE06745_1

109. 4-amino-2-methyl-5-phosphomethylpyrimidine synthetase
   5-amino-1-(5-phospho-D-ribosyl)imidazole + H2O + Nicotinamide adenine dinucleotide -> 4-Amino-2-methyl-5-phosphomethylpyrimidine + 2 Formate + 3 H+ + Nicotinamide adenine dinucleotide - reduced  (cytosol)
   Genes: ABE09254_1

110. Aspartate 1-decarboxylase, EC 4.1.1.15
   L-Aspartate + H+ -> Beta-Alanine + CO2  (cytosol)
   Genes: ABE05654_1

111. Pantothenate synthase, EC 6.3.2.1
   Beta-Alanine + ATP + (R)-Pantoate -> AMP + H+ + (R)-Pantothenate + Diphosphate  (cytosol)
   Genes: ABE05657_1

112. Pantothenate kinase, EC 2.7.1.33
   ATP + (R)-Pantothenate -> D-4'-Phosphopantothenate + ADP + H+  (cytosol)
   Genes: ABE09235_1

113. Phosphopantothenate-cysteine ligase, EC 6.3.2.5
   D-4'-Phosphopantothenate + CTP + L-Cysteine -> N-((R)-4-Phosphopantothenoyl)-L-cysteine + CMP + H+ + Diphosphate  (cytosol)
   Genes: ABE09611_1

114. Phosphopantothenoylcysteine decarboxylase, EC 4.1.1.36
   N-((R)-4-Phosphopantothenoyl)-L-cysteine + H+ -> CO2 + Pantetheine 4'-phosphate  (cytosol)
   Genes: ABE09611_1

115. Pantetheine-phosphate adenylyltransferase, EC 2.7.7.3
   ATP + H+ + Pantetheine 4'-phosphate -> Dephospho-CoA + Diphosphate  (cytosol)
   Genes: ABE09605_1

116. Dephospho-CoA kinase, EC 2.7.1.24
   ATP + Dephospho-CoA -> ADP + Coenzyme A + H+  (cytosol)
   Genes: ABE05621_1

117. L-aspartate oxidase
   L-Aspartate + Ubiquinone-8 -> H+ + Iminoaspartate + Ubiquinol-8  (cytosol)
   Genes: ABE08356_1

118. L-aspartate oxidase, EC 1.5.99
   L-Aspartate + Fumarate -> H+ + Iminoaspartate + Succinate  (cytosol)
   Genes: ABE08356_1

119. L-aspartate oxidase, EC 1.4.3.16
   L-Aspartate + O2 -> H+ + Hydrogen peroxide + Iminoaspartate  (cytosol)
   Genes: ABE08356_1

120. Biotin synthase (ala-L producing)
   L-Cysteine + Dethiobiotin -> L-Alanine + Biotin + 2 H+  (cytosol)
   Genes: ABE06259_1

121. Biotin synthase, EC 2.8.1.6
   S-Adenosyl-L-methionine + Dethiobiotin + Sulfur -> Biotin + 5'-Deoxyadenosine + H+ + L-Methionine  (cytosol)
   Genes: ABE06259_1

122. Cobinamide adenyltransferase, EC 2.5.1.17
   ATP + Cobinamide + H+ <-> Adenosyl cobinamide + Inorganic triphosphate  (cytosol)
   Genes: ABE07016_1

123. Cob(I)alamin adenosyltransferase, EC 2.5.1.17
   ATP + Cob(I)alamin + H+ <-> Adenosylcobalamin + Inorganic triphosphate  (cytosol)
   Genes: ABE07016_1

124. Cobinamide adenyltransferase
   ATP + Cobinamide + H2O -> Adenosyl cobinamide + Phosphate + Diphosphate  (cytosol)
   Genes: ABE07016_1

125. Cob(I)alamin adenosyltransferase, EC 2.5.1.17
   ATP + Cob(I)alamin + H2O -> Adenosylcobalamin + Phosphate + Diphosphate  (cytosol)
   Genes: ABE07016_1

126. Chorismate pyruvate lyase, EC 4.1.3.40
   Chorismate -> 4-Hydroxybenzoate + Pyruvate  (cytosol)
   Genes: ABE10017_1

127. Cyclic pyranopterin monophosphate synthase, EC 4.1.99.18
   GTP + H2O -> Cyclic pyranopterin monophosphate + Diphosphate  (cytosol)
   Genes: ABE06266_1 and ABE06269_1

128. 3,4-Dihydroxy-2-butanone-4-phosphate synthase, EC 4.1.99.12
   D-Ribulose 5-phosphate -> 3,4-dihydroxy-2-butanone 4-phosphate + Formate + H+  (cytosol)
   Genes: ABE08930_1

129. Riboflavin synthase, EC 2.5.1.78
   4-(1-D-Ribitylamino)-5-aminouracil + 3,4-dihydroxy-2-butanone 4-phosphate -> 6,7-Dimethyl-8-(1-D-ribityl)lumazine + 2 H2O + Phosphate  (cytosol)
   Genes: ABE07331_1

130. Riboflavin synthase, EC 2.5.1.9
   2 6,7-Dimethyl-8-(1-D-ribityl)lumazine -> 4-(1-D-Ribitylamino)-5-aminouracil + Riboflavin  (cytosol)
   Genes: ABE05938_1

131. Flavin reductase, EC 1.5.1.41
   H+ + Nicotinamide adenine dinucleotide phosphate - reduced + Riboflavin -> Nicotinamide adenine dinucleotide phosphate + Reduced riboflavin  (cytosol)
   Genes: ABE09846_1 or (ABE08579_1 and ABE08580_1)

132. Flavin reductase (NAD), EC 1.5.1.41
   H+ + Nicotinamide adenine dinucleotide - reduced + Riboflavin -> Nicotinamide adenine dinucleotide + Reduced riboflavin  (cytosol)
   Genes: ABE09846_1

133. Riboflavin kinase, EC 2.7.1.26
   ATP + Riboflavin -> ADP + FMN + H+  (cytosol)
   Genes: ABE05537_1

134. FMN adenylyltransferase, EC 2.7.7.2
   ATP + FMN + H+ -> Flavin adenine dinucleotide oxidized + Diphosphate  (cytosol)
   Genes: ABE05537_1

135. FMN reductase, EC 1.5.1.42
   FMN + H+ + Nicotinamide adenine dinucleotide - reduced -> Reduced FMN + Nicotinamide adenine dinucleotide  (cytosol)
   Genes: ABE05816_1 or ABE06494_1 or ABE09693_1 or ABE09846_1

136. FMN reductase, EC 1.5.1.39
   FMN + H+ + Nicotinamide adenine dinucleotide phosphate - reduced -> Reduced FMN + Nicotinamide adenine dinucleotide phosphate  (cytosol)
   Genes: ABE06494_1 or ABE09693_1 or ABE09846_1 or (ABE08579_1 and ABE08580_1)

137. 2,3-dihydroxybenzoylserine hydrolase
   2,3-dihydroxybenzoylserine + H2O -> 2,3-Dihydroxybenzoate + L-Serine  (cytosol)

138. 2,3-dihydro-2,3-dihydroxybenzoate dehydrogenase, EC 1.3.1.28
   2,3-Dihydro-2,3-dihydroxybenzoate + Nicotinamide adenine dinucleotide <-> 2,3-Dihydroxybenzoate + H+ + Nicotinamide adenine dinucleotide - reduced  (cytosol)
   Genes: ABE06098_1

139. 2,3-dihydroxybenzoate adenylate synthase, EC 2.7.7.58
   2,3-Dihydroxybenzoate + ATP + H+ -> (2,3-Dihydroxybenzoyl)adenylate + Diphosphate  (cytosol)
   Genes: ABE06096_1 or ABE07658_1

140. Enterochelin synthase
   3 (2,3-Dihydroxybenzoyl)adenylate + 3 L-seryl-AMP -> 6 AMP + Enterochelin + 9 H+  (cytosol)
   Genes: ABE06083_1

141. 2,3-dihydroxybenzoate adenylate synthase, EC 2.7.7.58
   2,3-Dihydroxybenzoate + ATP -> (2,3-Dihydroxybenzoyl)adenylate + Diphosphate  (cytosol)
   Genes: ABE06096_1

142. (L-seryl)adenylate synthase
   ATP + H+ + L-Serine <-> Diphosphate + L-seryl-AMP  (cytosol)
   Genes: ABE06088_1 or ABE07684_1

143. 1-Deoxy-D-xylulose kinase, EC 2.7.1
   ATP + 1-deoxy-D-xylulose -> ADP + 1-deoxy-D-xylulose 5-phosphate + H+  (cytosol)
   Genes: ABE09533_1

144. Erythrose 4-phosphate dehydrogenase, EC 1.2.1.72
   D-Erythrose 4-phosphate + H2O + Nicotinamide adenine dinucleotide <-> 4-Phospho-D-erythronate + 2 H+ + Nicotinamide adenine dinucleotide - reduced  (cytosol)
   Genes: ABE07451_1 or ABE08758_1

145. Erythronate 4-phosphate (4per) dehydrogenase, EC 1.1.1.290
   4-Phospho-D-erythronate + Nicotinamide adenine dinucleotide <-> H+ + Nicotinamide adenine dinucleotide - reduced + 2-Oxo-3-hydroxy-4-phosphobutanoate  (cytosol)
   Genes: ABE08072_1

146. FAD reductase, EC 1.5.1.45
   Flavin adenine dinucleotide oxidized + H+ + Nicotinamide adenine dinucleotide - reduced -> Flavin adenine dinucleotide reduced + Nicotinamide adenine dinucleotide  (cytosol)
   Genes: ABE07846_1 or ABE09846_1

147. FAD reductase, EC 1.5.1.45
   Flavin adenine dinucleotide oxidized + H+ + Nicotinamide adenine dinucleotide phosphate - reduced -> Flavin adenine dinucleotide reduced + Nicotinamide adenine dinucleotide phosphate  (cytosol)
   Genes: ABE08579_1 and ABE08580_1

148. GDP diphosphokinase, EC 2.7.6.5
   ATP + GDP -> AMP + H+ + Guanosine 3',5'-bis(diphosphate)  (cytosol)
   Genes: ABE08606_1 or ABE09623_1

149. Guanosine-3',5'-bis(diphosphate) 3'-diphosphatase, EC 3.1.7.2
   H2O + Guanosine 3',5'-bis(diphosphate) -> GDP + Diphosphate  (cytosol)
   Genes: ABE09623_1

150. Glutathione hydralase (periplasmic), EC 3.4.19, 3.4.19.13
   Reduced glutathione + H2O -> Cys-Gly + L-Glutamate  (periplasm)
   Genes: ABE09383_1

151. GTP cyclohydrolase I, EC 3.5.4.16
   GTP + H2O -> 2-Amino-4-hydroxy-6-(erythro-1,2,3-trihydroxypropyl)dihydropteridine triphosphate + Formate + H+  (cytosol)
   Genes: ABE07895_1

152. Dihydroneopterin triphosphate pyrophosphatase, EC 3.6.1.67
   2-Amino-4-hydroxy-6-(erythro-1,2,3-trihydroxypropyl)dihydropteridine triphosphate + H2O -> Dihydroneopterin monophosphate + H+ + Diphosphate  (cytosol)
   Genes: ABE05618_1 or ABE07545_1 or ABE08681_1 or ABE09803_1

153. Dihydroneopterin monophosphate dephosphorylase, EC 3.6.1.-
   Dihydroneopterin monophosphate + H2O -> Dihydroneopterin + Phosphate  (cytosol)
   Genes: ABE08681_1 or ABE09803_1

154. Dihydroneopterin aldolase reversible, EC 4.1.2.25
   Dihydroneopterin <-> 6-hydroxymethyl dihydropterin + Glycolaldehyde  (cytosol)
   Genes: ABE08941_1

155. 6-hydroxymethyl-dihydropterin pyrophosphokinase, EC 2.7.6.3
   6-hydroxymethyl dihydropterin + ATP -> 6-hydroxymethyl-dihydropterin pyrophosphate + AMP + H+  (cytosol)
   Genes: ABE05666_1

156. GTP cyclohydrolase II (25drapp), EC 3.5.4.25
   GTP + 3 H2O -> 2,5-Diamino-6-(ribosylamino)-4-(3H)-pyrimidinone 5'-phosphate + Formate + 2 H+ + Diphosphate  (cytosol)
   Genes: ABE07026_1

157. Diaminohydroxyphosphoribosylaminopryrimidine deaminase (25drapp), EC 3.5.4.26
   2,5-Diamino-6-(ribosylamino)-4-(3H)-pyrimidinone 5'-phosphate + H+ + H2O -> 5-Amino-6-(5'-phosphoribosylamino)uracil + Ammonium  (cytosol)
   Genes: ABE05937_1

158. 5-amino-6-(5-phosphoribosylamino)uracil reductase, EC 1.1.1.193
   5-Amino-6-(5'-phosphoribosylamino)uracil + H+ + Nicotinamide adenine dinucleotide phosphate - reduced -> 5-Amino-6-(5'-phosphoribitylamino)uracil + Nicotinamide adenine dinucleotide phosphate  (cytosol)
   Genes: ABE05937_1

159. Pyrimidine phosphatase, EC 3.1.3.-
   5-Amino-6-(5'-phosphoribitylamino)uracil + H2O -> 4-(1-D-Ribitylamino)-5-aminouracil + Phosphate  (cytosol)
   Genes: ABE09983_1

160. GTP diphosphokinase, EC 2.7.6.5
   ATP + GTP -> AMP + Guanosine 3'-diphosphate 5'-triphosphate + H+  (cytosol)
   Genes: ABE08606_1

161. Guanosine 3'-diphosphate 5'-triphosphate 3'-diphosphatase, EC 3.1.7.2
   Guanosine 3'-diphosphate 5'-triphosphate + H2O -> GTP + Diphosphate  (cytosol)
   Genes: ABE09623_1

162. Guanosine-5'-triphosphate,3'-diphosphate diphosphatase, EC 3.6.1.40
   Guanosine 3'-diphosphate 5'-triphosphate + H2O -> H+ + Phosphate + Guanosine 3',5'-bis(diphosphate)  (cytosol)
   Genes: ABE09754_1

163. Hydroxyethylthiazole kinase, EC 2.7.1.50
   4-Methyl-5-(2-hydroxyethyl)-thiazole + ATP -> 4-Methyl-5-(2-phosphoethyl)-thiazole + ADP + H+  (cytosol)
   Genes: ABE07846_1

164. Hydroxymethylpyrimidine kinase (ATP), EC 2.7.1.49
   4-Amino-5-hydroxymethyl-2-methylpyrimidine + ATP -> 4-Amino-2-methyl-5-phosphomethylpyrimidine + ADP + H+  (cytosol)
   Genes: ABE07845_1 or ABE08212_1

165. Isochorismate synthase, EC 5.4.4.2
   Chorismate <-> Isochorismate  (cytosol)
   Genes: ABE06095_1 or ABE08016_1

166. Isochorismatase, EC 3.3.2.1
   H2O + Isochorismate -> 2,3-Dihydro-2,3-dihydroxybenzoate + Pyruvate  (cytosol)
   Genes: ABE06097_1

167. Lipoate-ATP adenylate transferase, EC 2.7.7.63
   ATP + Lipoate -> Lipoyl-AMP + Diphosphate  (cytosol)
   Genes: ABE10557_1

168. Lipoyl-adenylate protein ligase
   Lipoyl-AMP -> AMP + Lipoate (protein bound)  (cytosol)
   Genes: ABE10557_1

169. Lipoyl(octanoyl) transferase
   H+ + Octanoyl-ACP (n-C8:0ACP) -> Acyl carrier protein + Octanoate (protein bound)  (cytosol)
   Genes: ABE06132_1

170. 3-methyl-2-oxobutanoate hydroxymethyltransferase, EC 2.1.2.11
   3-Methyl-2-oxobutanoate + H2O + 5,10-Methylenetetrahydrofolate -> 2-Dehydropantoate + 5,6,7,8-Tetrahydrofolate  (cytosol)
   Genes: ABE05658_1

171. 2-dehydropantoate 2-reductase, EC 1.1.1.169
   2-Dehydropantoate + H+ + Nicotinamide adenine dinucleotide phosphate - reduced -> Nicotinamide adenine dinucleotide phosphate + (R)-Pantoate  (cytosol)
   Genes: ABE05949_1 or ABE09751_1

172. NAD diphosphatase, EC 3.6.1.9
   H2O + Nicotinamide adenine dinucleotide -> AMP + 2 H+ + NMN  (cytosol)
   Genes: ABE08203_1 or ABE09252_1

173. Nicotinamide-nucleotide adenylyltransferase, EC 2.7.7.18
   ATP + H+ + NMN -> Nicotinamide adenine dinucleotide + Diphosphate  (cytosol)
   Genes: ABE06142_1 or ABE10561_1

174. NAD kinase, EC 2.7.1.23
   ATP + Nicotinamide adenine dinucleotide -> ADP + H+ + Nicotinamide adenine dinucleotide phosphate  (cytosol)
   Genes: ABE08405_1

175. NAD nucleosidase, EC 3.5.1.-
   H2O + Nicotinamide adenine dinucleotide -> ADPribose + H+ + Nicotinamide  (cytosol)

176. Nicotinamidase, EC 3.5.1.19
   H2O + Nicotinamide -> Nicotinate + Ammonium  (cytosol)
   Genes: ABE07440_1 or ABE09826_1

177. Nicotinic acid mononucleotide pyrophosphorylase, EC 6.3.4.21
   ATP + H2O + Nicotinate + 5-Phospho-alpha-D-ribose 1-diphosphate -> ADP + Nicotinate D-ribonucleotide + Phosphate + Diphosphate  (cytosol)
   Genes: ABE06488_1

178. NAD synthase (nh3), EC 6.3.1.5
   ATP + Deamino-NAD+ + Ammonium -> AMP + H+ + Nicotinamide adenine dinucleotide + Diphosphate  (cytosol)
   Genes: ABE07410_1

179. Nmn hydrolysis, EC 3.1.3.5
   H2O + NMN -> Phosphate + N Ribosylnicotinamide C11H15N2O5  (extracellular space)
   Genes: ABE08579_1 or ABE08581_1

180. Octanoate non-lipoylated apo domain ligase
   ATP + H+ + Octanoate (n-C8:0) -> AMP + Octanoate (protein bound) + Diphosphate  (cytosol)
   Genes: ABE10557_1

181. Ribosylnicotinamide kinase, EC 2.7.1.22
   ATP + N Ribosylnicotinamide C11H15N2O5 -> ADP + H+ + NMN  (cytosol)
   Genes: ABE06005_1 or ABE10561_1

182. Thiamine kinase, EC 2.7.1.89
   ATP + Thiamin -> ADP + H+ + Thiamin monophosphate  (cytosol)
   Genes: ABE06716_1

183. Tyrosine lyase, EC 4.1.99.19
   S-Adenosyl-L-methionine + Nicotinamide adenine dinucleotide phosphate - reduced + L-Tyrosine -> P-Cresol + 5'-Deoxyadenosine + Dehydroglycine + H+ + L-Methionine + Nicotinamide adenine dinucleotide phosphate  (cytosol)
   Genes: ABE09258_1

Genes: ABE05975_1, ABE06745_1, ABE05513_1, ABE05514_1, ABE05685_1, ABE06704_1, ABE06706_1, ABE07484_1, ABE09292_1, ABE06359_1, ABE08330_1, ABE05733_1, ABE09837_1, ABE07575_1, ABE09925_1, ABE09254_1, ABE05937_1, ABE05654_1, ABE08356_1, ABE06316_1, ABE09856_1, ABE09855_1, ABE06259_1, ABE07016_1, ABE06884_1, ABE10017_1, ABE06266_1, ABE06269_1, ABE08229_1, ABE09463_1, ABE08792_1, ABE09868_1, ABE08930_1, ABE06098_1, ABE06096_1, ABE07658_1, ABE05564_1, ABE07272_1, ABE08067_1, ABE09927_1, ABE08012_1, ABE06225_1, ABE08941_1, ABE09053_1, ABE05945_1, ABE05541_1, ABE06467_1, ABE08681_1, ABE09803_1, ABE05618_1, ABE07545_1, ABE05621_1, ABE05949_1, ABE09751_1, ABE05698_1, ABE05944_1, ABE09533_1, ABE07451_1, ABE08758_1, ABE06083_1, ABE07846_1, ABE09846_1, ABE08579_1, ABE08580_1, ABE05877_1, ABE06004_1, ABE10222_1, ABE05537_1, ABE05816_1, ABE06494_1, ABE09693_1, ABE05680_1, ABE08606_1, ABE09623_1, ABE08506_1, ABE06886_1, ABE05668_1, ABE08195_1, ABE09448_1, ABE09383_1, ABE08784_1, ABE07895_1, ABE07026_1, ABE09754_1, ABE10018_1, ABE09781_1, ABE07845_1, ABE08212_1, ABE05666_1, ABE06162_1, ABE08311_1, ABE08312_1, ABE09783_1, ABE08310_1, ABE06095_1, ABE08016_1, ABE06097_1, ABE08050_1, ABE08722_1, ABE10557_1, ABE06132_1, ABE06131_1, ABE08234_1, ABE08296_1, ABE06182_1, ABE08728_1, ABE08569_1, ABE08570_1, ABE06270_1, ABE05658_1, ABE05520_1, ABE06267_1, ABE06271_1, ABE06315_1, ABE08203_1, ABE09252_1, ABE08405_1, ABE07410_1, ABE06488_1, ABE06142_1, ABE10561_1, ABE08581_1, ABE07440_1, ABE09826_1, ABE05627_1, ABE06866_1, ABE05875_1, ABE09065_1, ABE06463_1, ABE08062_1, ABE09845_1, ABE09839_1, ABE05657_1, ABE07307_1, ABE10171_1, ABE05569_1, ABE08345_1, ABE06250_1, ABE08072_1, ABE09983_1, ABE09235_1, ABE05889_1, ABE09611_1, ABE06888_1, ABE09852_1, ABE09605_1, ABE07305_1, ABE09807_1, ABE06233_1, ABE07331_1, ABE05938_1, ABE06005_1, ABE07347_1, ABE07348_1, ABE07349_1, ABE07350_1, ABE07351_1, ABE07352_1, ABE08015_1, ABE06088_1, ABE07684_1, ABE05876_1, ABE07896_1, ABE08014_1, ABE09301_1, ABE08010_1, ABE08011_1, ABE05947_1, ABE09256_1, ABE09257_1, ABE09258_1, ABE09259_1, ABE08218_1, ABE08483_1, ABE08484_1, ABE08485_1, ABE08489_1, ABE08986_1, ABE06716_1, ABE05941_1, ABE09255_1, ABE05699_1, ABE09779_1, ABE09780_1, ABE09251_1